Pyruvate metabolism in Bacteroides fragilis YCH46
Subsystem of Bacteroides fragilis YCH46 (cgj-tang/MAMBO_MCMC_run), a genome-scale metabolic model of Bacteroides fragilis YCH46. It holds 9 reactions and 17 genes.
The model file names no subsystems; reactions are grouped by the subsystem or pathway that their identifiers have in BiGG, VMH, KEGG or MetaCyc, so a group may be only a fragment of its pathway.

reaction | equation | compartment | EC | gene rule | PMID
ACKr: acetate kinase | acetate + ATP <-> Acetyl phosphate + ADP | cytosol | 2.7.2.1 | 6666666.58861.peg.532 [g48] | -
PTAr: phosphotransacetylase | Acetyl-CoA + hydrogenphosphate <-> Acetyl phosphate + Coenzyme A | cytosol | 2.3.1.8 | 6666666.58861.peg.531 [g567] | -
ACS: acetyl-CoA synthetase | acetate + ATP + Coenzyme A -> Acetyl-CoA + AMP + Diphosphate | cytosol | 6.2.1.1 | 6666666.58861.peg.1561 [g7] | -
ACCOACL: Acetyl-CoA:carbon-dioxide ligase (ADP-forming) | Acetyl-CoA + Carboxybiotin-carboxyl-carrier protein -> Holocarboxylase (biotin covalent bound to Lys residue of apoC) + Malonyl-CoA | cytosol | 6.4.1.2 | (6666666.58861.peg.3650 [g35] or 6666666.58861.peg.1672 [g36]) and (6666666.58861.peg.3650 [g35] or 6666666.58861.peg.1672 [g36]) | -
POR4: Pyruvate-flavodoxin oxidoreductase (EC 1.2.7.-) | Acetyl-CoA + carbon dioxide + Reduced ferredoxin <-> Coenzyme A + Oxidized ferredoxin + proton + pyruvate | cytosol | 1.2.7.1 | 6666666.58861.peg.3439 [g546] | -
LDH_D: D-lactate dehydrogenase | (R)-lactate + Nicotinamide adenine dinucleotide <-> proton + Nicotinamide adenine dinucleotide - reduced + pyruvate | cytosol | 1.1.1.28 | 6666666.58861.peg.1519 [g258] | -
PFL: pyruvate formate lyase | Coenzyme A + pyruvate -> Acetyl-CoA + Formate | cytosol | 2.3.1.54 | 6666666.58861.peg.1393 [g496] or 6666666.58861.peg.4528 [g497] or 6666666.58861.peg.1392 [g522] or 6666666.58861.peg.4527 [g523] | -
D_LACD: D-Lactate dehydrogenase irreversible | 2 Ferricytochrome c + (R)-lactate -> 2 Ferrocytochrome C + 2 proton + pyruvate | cytosol | 1.1.2.4, 1.1.2.5 | 6666666.58861.peg.1519 [g258] | -
OAADC: oxaloacetate decarboxylase | proton + Oxaloacetate -> carbon dioxide + pyruvate | cytosol | 1.1.1.38, 1.1.1.40, 4.1.1.3 | 6666666.58861.peg.3397 [g449] or 6666666.58861.peg.1192 [g450] or 6666666.58861.peg.3022 [g491] or 6666666.58861.peg.3023 [g492] or 6666666.58861.peg.1959 [g493] or 6666666.58861.peg.3024 [g494] | -

Genes: 6666666.58861.peg.3650, 6666666.58861.peg.1672, 6666666.58861.peg.532, 6666666.58861.peg.1561, 6666666.58861.peg.1519, 6666666.58861.peg.3397, 6666666.58861.peg.1192, 6666666.58861.peg.3022, 6666666.58861.peg.3023, 6666666.58861.peg.1959, 6666666.58861.peg.3024, 6666666.58861.peg.1393, 6666666.58861.peg.4528, 6666666.58861.peg.1392, 6666666.58861.peg.4527, 6666666.58861.peg.3439, 6666666.58861.peg.531